# Cardiolipin Biosynthesis CL(20:3(11Z,14Z,17Z)/20:3(11Z,14Z,17Z)/20:5(5Z,8Z,11Z,14Z,17Z)/20:3(11Z,14Z,17Z)) (SMP0333116)

Organism: Mus musculus
Category: Metabolite Pathway / Metabolic

## Reactions among these elements
1. Dihydroxyacetone phosphate + NADH => Glycerol 3-phosphate + NAD; enzyme: Glycerol-3-phosphate dehydrogenase [NAD(+)], cytoplasmic (Gpd1)

## Proteins
Glycerol-3-phosphate dehydrogenase [NAD(+)], cytoplasmic (Gpd1, P13707); Glycerol-3-phosphate dehydrogenase [NAD(+)], cytoplasmic (Gpd1, Q5DTS5); 1-Acyl-sn-glycerol-3-phosphate acyltransferase epsilon (Agpat5, Q9D1E8); 1-acyl-sn-glycerol-3-phosphate acyltransferase epsilon (Agpat5, Q8CGN6); Phosphatidate cytidylyltransferase 2 (Cds2, Q99L43); Phosphatidate cytidylyltransferase 2 (Cds2, Q6NSU1); CDP-diacylglycerol--glycerol-3-phosphate 3-phosphatidyltransferase, mitochondrial (Pgs1, Q8BHF7); CDP-diacylglycerol--glycerol-3-phosphate 3-phosphatidyltransferase, mitochondrial (Pgs1, Q8R4R7); Phosphatidylglycerophosphatase and protein-tyrosine phosphatase 1 (Ptpmt1, Q66GT5); Phosphatidylglycerophosphatase and protein-tyrosine phosphatase 1 (Ptpmt1, Q9D622); Glycerol-3-phosphate acyltransferase; Cardiolipin synthase

## Genes in the diagram
Gpam, Crls1

## Metabolites
Coenzyme A; Cytidine monophosphate; Cytidine triphosphate; Dihydroxyacetone phosphate; Eicosatrienoyl-CoA; Glycerol 3-phosphate; Hydrogen Ion; NAD; NADH; PG(16:0/16:0); Phosphate; Pyrophosphate; Water

## Summary
Cardiolipin (CL) is an important component of the inner mitochondrial membrane where it constitutes about 20% of the total lipid composition. It is essential for the optimal function of numerous enzymes that are involved in mitochondrial energy metabolism (Wikipedia). Cardiolipin biosynthesis occurs mainly in the mitochondria, but there also exists an alternative synthesis route for CDP-diacylglycerol that takes place in the endoplasmic reticulum. This second route may supplement this pathway. All membrane-localized enzymes are coloured dark green in the image. First, dihydroxyacetone phosphate (or glycerone phosphate) from glycolysis is used by the cytosolic enzyme glycerol-3-phosphate dehydrogenase [NAD(+)] to synthesize sn-glycerol 3-phosphate. Second, the mitochondrial outer membrane enzyme glycerol-3-phosphate acyltransferase esterifies an acyl-group to the sn-1 position of sn-glycerol 3-phosphate to form 1-acyl-sn-glycerol 3-phosphate (lysophosphatidic acid or LPA). Third, the enzyme 1-acyl-sn-glycerol-3-phosphate acyltransferase converts LPA into phosphatidic acid (PA or 1,2-diacyl-sn-glycerol 3-phosphate) by esterifying an acyl-group to the sn-2 position of the glycerol backbone. PA is then transferred to the inner mitochondrial membrane to continue cardiolipin synthesis. Fourth, magnesium-dependent phosphatidate cytidylyltransferase catalyzes the conversion of PA into CDP-diacylglycerol. Fifth, CDP-diacylglycerol--glycerol-3-phosphate 3-phosphatidyltransferase synthesizes phosphatidylglycerophosphate (PGP). Sixth, phosphatidylglycerophosphatase and protein-tyrosine phosphatase dephosphorylates PGP to form phosphatidylglycerol (PG). Last, cardiolipin synthase catalyzes the synthesis of cardiolipin by transferring a phosphatidyl group from a second CDP-diacylglycerol to PG. It requires a divalent metal cation cofactor.

## References
PMID 3027100, PMID 3755721, PMID 3015943, PMID 1721057, PMID 16682971, PMID 16141072